Pathway: Carbon metabolism - Helicobacter pylori Shi470
KEGG pathway hps01200
Organism: Helicobacter pylori Shi470 (Prokaryotes > Bacteria > Campylobacterota > Helicobacter)
The steps and any description are KEGG's general ones. This genome's genes are matched to them by orthology.
Class: Pathway map

Carbon metabolism is the most basic aspect of life. This map presents an overall view of central carbon metabolism, where the number of carbons is shown for each compound denoted by a circle, excluding a cofactor (CoA, CoM, THF, or THMPT) that is replaced by an asterisk. The map contains carbon utilization pathways of glycolysis (map00010), pentose phosphate pathway (map00030), and citrate cycle (map00020), and six known carbon fixation pathways (map00710 and map00720) as well as some pathways of methane metabolism (map00680). The six carbon fixation pathways are: (1) reductive pentose phosphate cycle (Calvin cycle) in plants and cyanobacteria that perform oxygenic photosynthesis, (2) reductive citrate cycle in photosynthetic green sulfur bacteria and some chemolithoautotrophs, (3) 3-hydroxypropionate bi-cycle in photosynthetic green nonsulfur bacteria, two variants of 4-hydroxybutyrate pathways in Crenarchaeota called (4) hydroxypropionate-hydroxybutyrate cycle and (5) dicarboxylate-hydroxybutyrate cycle, and (6) reductive acetyl-CoA pathway in methanogenic bacteria.

Pentose phosphate pathway, non-oxidative phase, fructose-6P => ribose-5P (module M00007, complete in this genome):
1) D-Fructose 6-phosphate + D-Glyceraldehyde 3-phosphate <=> D-Erythrose 4-phosphate + D-Xylulose 5-phosphate (R01067, EC 2.2.1.1). Catalysed by transketolase: HPSH_01870.
2) D-Erythrose 4-phosphate + D-Fructose 6-phosphate <=> Sedoheptulose 7-phosphate + D-Glyceraldehyde 3-phosphate. Sedoheptulose 7-phosphate + D-Glyceraldehyde 3-phosphate <=> D-Erythrose 4-phosphate + D-Fructose 6-phosphate (R08575, EC 2.2.1.2). Catalysed by transaldolase: HPSH_07660.
3) Sedoheptulose 7-phosphate + D-Glyceraldehyde 3-phosphate <=> D-Ribose 5-phosphate + D-Xylulose 5-phosphate (R01641, EC 2.2.1.1). Catalysed by transketolase: HPSH_01870.
4) D-Xylulose 5-phosphate <=> D-Ribulose 5-phosphate. D-Ribulose 5-phosphate <=> D-Xylulose 5-phosphate (R01529, EC 5.1.3.1). Catalysed by ribulose-phosphate 3-epimerase: HPSH_07975.
5) D-Ribulose 5-phosphate <=> D-Ribose 5-phosphate. D-Ribose 5-phosphate <=> D-Ribulose 5-phosphate (R01056, EC 5.3.1.6). Catalysed by ribose 5-phosphate isomerase B: HPSH_04005.

Entner-Doudoroff pathway, glucose-6P => glyceraldehyde-3P + pyruvate (module M00008, complete in this genome):
1) beta-D-Glucose 6-phosphate => D-Glucono-1,5-lactone 6-phosphate. beta-D-Glucose 6-phosphate + NADP+ <=> D-Glucono-1,5-lactone 6-phosphate + NADPH + H+ (R02736, EC 1.1.1.363, 1.1.1.49). Catalysed by glucose-6-phosphate 1-dehydrogenase: HPSH_05655.
2) D-Glucono-1,5-lactone 6-phosphate => 6-Phospho-D-gluconate. D-Glucono-1,5-lactone 6-phosphate + H2O <=> 6-Phospho-D-gluconate (R02035, EC 3.1.1.31). Catalysed by 6-phosphogluconolactonase: HPSH_05660.
3) 6-Phospho-D-gluconate => 2-Dehydro-3-deoxy-6-phospho-D-gluconate. 6-Phospho-D-gluconate <=> 2-Dehydro-3-deoxy-6-phospho-D-gluconate + H2O (R02036, EC 4.2.1.12). Catalysed by phosphogluconate dehydratase: HPSH_05650.
4) 2-Dehydro-3-deoxy-6-phospho-D-gluconate <=> D-Glyceraldehyde 3-phosphate + Pyruvate (R05605, EC 4.1.2.14). Catalysed by 2-dehydro-3-deoxyphosphogluconate aldolase / (4S)-4-hydroxy-2-oxoglutarate aldolase: HPSH_05645.

Citrate cycle, first carbon oxidation, oxaloacetate => 2-oxoglutarate (module M00010, complete in this genome):
1) Oxaloacetate + Acetyl-CoA <=> Citrate. Citrate + CoA <=> Acetyl-CoA + H2O + Oxaloacetate (R00351, EC 2.3.3.1). Catalysed by citrate synthase: gltA (HPSH_00130).
2) Citrate => Isocitrate. Citrate <=> cis-Aconitate + H2O (R01325, EC 4.2.1.3). Catalysed by aconitate hydratase 2 / 2-methylisocitrate dehydratase: HPSH_02915. Then: Isocitrate <=> cis-Aconitate + H2O (R01900, EC 4.2.1.3). Catalysed by aconitate hydratase 2 / 2-methylisocitrate dehydratase: HPSH_02915. Alternatively: Citrate <=> Isocitrate (R01324, EC 4.2.1.3). Catalysed by aconitate hydratase 2 / 2-methylisocitrate dehydratase: HPSH_02915.
3) Isocitrate => 2-Oxoglutarate. Isocitrate + NADP+ <=> Oxalosuccinate + NADPH + H+ (R01899, EC 1.1.1.42). Catalysed by isocitrate dehydrogenase: HPSH_00135. Then: Oxalosuccinate <=> 2-Oxoglutarate + CO2 (R00268, EC 1.1.1.42). Catalysed by isocitrate dehydrogenase: HPSH_00135. Alternatively: Isocitrate + NADP+ <=> 2-Oxoglutarate + CO2 + NADPH + H+ (R00267, EC 1.1.1.42). Catalysed by isocitrate dehydrogenase: HPSH_00135.

Cysteine biosynthesis, serine => cysteine (module M00021, complete in this genome):
1) L-Serine => O-Acetyl-L-serine. L-Serine + Acetyl-CoA <=> O-Acetyl-L-serine + CoA (R00586, EC 2.3.1.30). Catalysed by serine O-acetyltransferase: HPSH_06265.
2) O-Acetyl-L-serine + Hydrogen sulfide => L-Cysteine. O-Acetyl-L-serine + Hydrogen sulfide <=> L-Cysteine + Acetate (R00897, EC 2.5.1.47). Catalysed by cysteine synthase: HPSH_00535.

Phosphate acetyltransferase-acetate kinase pathway, acetyl-CoA => acetate (module M00579, complete in this genome):
1) Acetyl-CoA <=> Acetyl phosphate. Acetyl-CoA + Orthophosphate <=> CoA + Acetyl phosphate (R00230, EC 2.3.1.8). Catalysed by phosphate acetyltransferase: HPSH_04765.
2) Acetyl phosphate <=> Acetate. ATP + Acetate <=> ADP + Acetyl phosphate (R00315, EC 2.7.2.1). Catalysed by acetate kinase: HPSH_04760.

Reductive pentose phosphate cycle (Calvin cycle) (module M00165, partly present):
1) CO2 + D-Ribulose 1,5-bisphosphate => 3-Phospho-D-glycerate. Reaction R00024. No gene is listed for this step.
2) 3-Phospho-D-glycerate <=> 3-Phospho-D-glyceroyl phosphate. ATP + 3-Phospho-D-glycerate <=> ADP + 3-Phospho-D-glyceroyl phosphate (R01512, EC 2.7.2.3). Catalysed by phosphoglycerate kinase: pgk (HPSH_06960).
3) 3-Phospho-D-glyceroyl phosphate <=> D-Glyceraldehyde 3-phosphate. D-Glyceraldehyde 3-phosphate + Orthophosphate + NAD+ <=> 3-Phospho-D-glyceroyl phosphate + NADH + H+ (R01061, EC 1.2.1.12). Catalysed by glyceraldehyde 3-phosphate dehydrogenase (phosphorylating): HPSH_04850, HPSH_06965.
4) D-Glyceraldehyde 3-phosphate <=> Glycerone phosphate (R01015, EC 5.3.1.1). Catalysed by triosephosphate isomerase (TIM): tpiA (HPSH_00995).
5) D-Glyceraldehyde 3-phosphate + Glycerone phosphate <=> D-Fructose 1,6-bisphosphate. D-Fructose 1,6-bisphosphate <=> Glycerone phosphate + D-Glyceraldehyde 3-phosphate (R01068, EC 4.1.2.13). Catalysed by fructose-bisphosphate aldolase, class II: HPSH_00885.
6) D-Fructose 1,6-bisphosphate => D-Fructose 6-phosphate. D-Fructose 1,6-bisphosphate + H2O <=> D-Fructose 6-phosphate + Orthophosphate (R00762, EC 3.1.3.11). Catalysed by fructose-1,6-bisphosphatase I: HPSH_07980.
7) D-Fructose 6-phosphate + D-Glyceraldehyde 3-phosphate <=> D-Erythrose 4-phosphate + D-Xylulose 5-phosphate. Reaction R01067 (HPSH_01870), as in step 1 of module M00007.
8) D-Erythrose 4-phosphate + Glycerone phosphate => Sedoheptulose 1,7-bisphosphate. Sedoheptulose 1,7-bisphosphate <=> Glycerone phosphate + D-Erythrose 4-phosphate (R01829, EC 4.1.2.13). Catalysed by fructose-bisphosphate aldolase, class II: HPSH_00885.
9) From the product of step 7: D-Erythrose 4-phosphate + D-Fructose 6-phosphate <=> Sedoheptulose 7-phosphate + D-Glyceraldehyde 3-phosphate. Reaction R08575 (HPSH_07660), as in step 2 of module M00007.
10) From the product of step 8: Sedoheptulose 1,7-bisphosphate => Sedoheptulose 7-phosphate. Reaction R01845. No gene is listed for this step.
11) Sedoheptulose 7-phosphate + D-Glyceraldehyde 3-phosphate <=> D-Ribose 5-phosphate + D-Xylulose 5-phosphate. Reaction R01641 (HPSH_01870), as in step 3 of module M00007.
12) D-Ribose 5-phosphate <=> D-Ribulose 5-phosphate. Reaction R01056 (HPSH_04005), as in step 5 of module M00007.
13) From the product of step 11: D-Xylulose 5-phosphate <=> D-Ribulose 5-phosphate. Reaction R01529 (HPSH_07975), as in step 4 of module M00007.
14) D-Ribulose 5-phosphate => D-Ribulose 1,5-bisphosphate. Reaction R01523. No gene is listed for this step.

Pentose phosphate pathway (Pentose phosphate cycle) (module M00004, partly present):
1) beta-D-Glucose 6-phosphate => D-Glucono-1,5-lactone 6-phosphate. Reaction R02736 (HPSH_05655), as in step 1 of module M00008. Alternatively: beta-D-Glucose 6-phosphate + NAD+ <=> D-Glucono-1,5-lactone 6-phosphate + NADH + H+ (R10907, EC 1.1.1.363). Catalysed by glucose-6-phosphate 1-dehydrogenase: HPSH_05655.
2) D-Glucono-1,5-lactone 6-phosphate => 6-Phospho-D-gluconate. Reaction R02035 (HPSH_05660), as in step 2 of module M00008.
3) 6-Phospho-D-gluconate => D-Ribulose 5-phosphate. Reaction R01528 or R10221. No gene is listed for this step.
4) D-Ribulose 5-phosphate <=> D-Xylulose 5-phosphate. Reaction R01529 (HPSH_07975), as in step 4 of module M00007.
5) From the product of step 3: D-Ribulose 5-phosphate <=> D-Ribose 5-phosphate. Reaction R01056 (HPSH_04005), as in step 5 of module M00007.
6) D-Ribose 5-phosphate + D-Xylulose 5-phosphate <=> Sedoheptulose 7-phosphate + D-Glyceraldehyde 3-phosphate. Reaction R01641 (HPSH_01870), as in step 3 of module M00007.
7) Sedoheptulose 7-phosphate + D-Glyceraldehyde 3-phosphate <=> D-Erythrose 4-phosphate + D-Fructose 6-phosphate. Reaction R08575 (HPSH_07660), as in step 2 of module M00007.
8) D-Erythrose 4-phosphate + D-Xylulose 5-phosphate <=> D-Fructose 6-phosphate + D-Glyceraldehyde 3-phosphate. Reaction R01067 (HPSH_01870), as in step 1 of module M00007.
9) D-Fructose 6-phosphate <=> alpha-D-Glucose 6-phosphate. alpha-D-Glucose 6-phosphate <=> D-Fructose 6-phosphate (R13199, EC 5.3.1.9). Catalysed by glucose-6-phosphate isomerase: HPSH_06020.
10) alpha-D-Glucose 6-phosphate <=> beta-D-Glucose 6-phosphate (R02739, EC 5.3.1.9). Catalysed by glucose-6-phosphate isomerase: HPSH_06020.

Glycolysis (Embden-Meyerhof pathway), glucose => pyruvate (module M00001, partly present):
1) alpha-D-Glucose => alpha-D-Glucose 6-phosphate. ATP + alpha-D-Glucose <=> ADP + alpha-D-Glucose 6-phosphate (R01786, EC 2.7.1.2). Catalysed by glucokinase: glk (HPSH_05665).
2) alpha-D-Glucose 6-phosphate <=> D-Fructose 6-phosphate. Reaction R13199 (HPSH_06020), as in step 9 of module M00004.
3) D-Fructose 6-phosphate => D-Fructose 1,6-bisphosphate. Reaction R00756 or R05805. No gene is listed for this step.
4) D-Fructose 1,6-bisphosphate <=> Glycerone phosphate + D-Glyceraldehyde 3-phosphate. Reaction R01068 (HPSH_00885), as in step 5 of module M00165.
5) Glycerone phosphate <=> D-Glyceraldehyde 3-phosphate. Reaction R01015 (tpiA), as in step 4 of module M00165.
6) D-Glyceraldehyde 3-phosphate <=> 3-Phospho-D-glyceroyl phosphate. Reaction R01061 (HPSH_04850, HPSH_06965), as in step 3 of module M00165.
7) 3-Phospho-D-glyceroyl phosphate <=> 3-Phospho-D-glycerate. Reaction R01512 (pgk), as in step 2 of module M00165.
8) 3-Phospho-D-glycerate <=> 2-Phospho-D-glycerate. 2-Phospho-D-glycerate <=> 3-Phospho-D-glycerate (R01518, EC 5.4.2.12). Catalysed by 2,3-bisphosphoglycerate-independent phosphoglycerate mutase: HPSH_05145.
9) 2-Phospho-D-glycerate <=> Phosphoenolpyruvate. 2-Phospho-D-glycerate <=> Phosphoenolpyruvate + H2O (R00658, EC 4.2.1.11). Catalysed by enolase 1/2/3: eno (HPSH_00780).
10) Phosphoenolpyruvate => Pyruvate. Reaction R00200. No gene is listed for this step.

Citrate cycle (TCA cycle, Krebs cycle) (module M00009, partly present):
1) Acetyl-CoA + Oxaloacetate <=> Citrate. Reaction R00351 (gltA), as in step 1 of module M00010.
2) Citrate => Isocitrate. Reaction R01325 (HPSH_02915), as in step 2 of module M00010. Then: Reaction R01900 (HPSH_02915), as in step 2 of module M00010. Alternatively: Reaction R01324 (HPSH_02915), as in step 2 of module M00010.
3) Isocitrate => 2-Oxoglutarate. Reaction R01899 (HPSH_00135), as in step 3 of module M00010. Then: Reaction R00268 (HPSH_00135), as in step 3 of module M00010. Alternatively: Reaction R00267 (HPSH_00135), as in step 3 of module M00010.
4) 2-Oxoglutarate + Enzyme N6-(lipoyl)lysine => [Dihydrolipoyllysine-residue succinyltransferase] S-succinyldihydrolipoyllysine. Reaction R00621 then R03316 or R01700. No gene is listed for this step.
5) [Dihydrolipoyllysine-residue succinyltransferase] S-succinyldihydrolipoyllysine => Succinyl-CoA + Enzyme N6-(dihydrolipoyl)lysine. Reaction R02570. No gene is listed for this step.
6) Enzyme N6-(dihydrolipoyl)lysine => Enzyme N6-(lipoyl)lysine. Reaction R07618. No gene is listed for this step.
  Alternative to steps 4-5: 2-Oxoglutarate <=> Succinyl-CoA. 2 Reduced ferredoxin + Succinyl-CoA + CO2 + 2 H+ <=> 2 Oxidized ferredoxin + 2-Oxoglutarate + CoA (R01197, EC 1.2.7.11, 1.2.7.3). Catalysed by 2-oxoglutarate/2-oxoacid ferredoxin oxidoreductase subunit alpha: oorA (HPSH_03920); 2-oxoglutarate/2-oxoacid ferredoxin oxidoreductase subunit beta: oorB (HPSH_03915); 2-oxoglutarate ferredoxin oxidoreductase subunit delta: oorD (HPSH_03925); 2-oxoglutarate ferredoxin oxidoreductase subunit gamma: oorC (HPSH_03910).
7) Succinyl-CoA <=> Succinate. Reaction R00405 or R00432 or R00727 or R10343. No gene is listed for this step.
8) Succinate <=> Fumarate. Reaction R02164. No gene is listed for this step.
9) Fumarate <=> (S)-Malate. (S)-Malate <=> Fumarate + H2O (R01082, EC 4.2.1.2). Catalysed by fumarate hydratase, class II: fumC (HPSH_06850).
10) (S)-Malate => Oxaloacetate. (S)-Malate + Quinone <=> Oxaloacetate + Hydroquinone (R00361, EC 1.1.5.4). Catalysed by malate dehydrogenase (quinone): HPSH_00425.

Serine biosynthesis, glycerate-3P => serine (module M00020, partly present):
1) 3-Phospho-D-glycerate => 3-Phosphonooxypyruvate. 3-Phospho-D-glycerate + NAD+ <=> 3-Phosphonooxypyruvate + NADH + H+ (R01513, EC 1.1.1.95). Catalysed by D-3-phosphoglycerate dehydrogenase / 2-oxoglutarate reductase: HPSH_05420.
2) 3-Phosphonooxypyruvate => O-Phospho-L-serine. Reaction R04173. No gene is listed for this step.
3) O-Phospho-L-serine => L-Serine. O-Phospho-L-serine + H2O <=> L-Serine + Orthophosphate (R00582, EC 3.1.3.3). Catalysed by phosphoserine phosphatase: HPSH_03595.

Further reactions:
  Acetyl-CoA => Malonyl-CoA. ATP + Acetyl-CoA + HCO3- <=> ADP + Orthophosphate + Malonyl-CoA (R00742, EC 6.4.1.2). Catalysed by acetyl-CoA carboxylase, biotin carboxylase subunit: HPSH_05565; acetyl-CoA carboxylase carboxyl transferase subunit alpha: HPSH_04090; acetyl-CoA carboxylase carboxyl transferase subunit beta: HPSH_05005; acetyl-CoA carboxylase biotin carboxyl carrier protein: HPSH_05560.
  Acetoacetyl-CoA <=> Acetyl-CoA. 2 Acetyl-CoA <=> CoA + Acetoacetyl-CoA (R00238, EC 2.3.1.9). Catalysed by acetyl-CoA C-acetyltransferase: HPSH_03405.
  Acetyl-CoA <=> Pyruvate. 2 Reduced ferredoxin + Acetyl-CoA + CO2 + 2 H+ <=> 2 Oxidized ferredoxin + Pyruvate + CoA (R01196, EC 1.2.7.1, 1.2.7.11). Catalysed by pyruvate ferredoxin oxidoreductase alpha subunit: porA (HPSH_05705); pyruvate ferredoxin oxidoreductase beta subunit: HPSH_05710; pyruvate ferredoxin oxidoreductase delta subunit: porD (HPSH_05700); pyruvate ferredoxin oxidoreductase gamma subunit: HPSH_05695; 2-oxoglutarate/2-oxoacid ferredoxin oxidoreductase subunit alpha: oorA; 2-oxoglutarate/2-oxoacid ferredoxin oxidoreductase subunit beta: oorB.
  Pyruvate => Phosphoenolpyruvate. ATP + Pyruvate + H2O <=> AMP + Phosphoenolpyruvate + Orthophosphate (R00199, EC 2.7.9.2). Catalysed by pyruvate, water dikinase: HPSH_00605.
  Acetyl-CoA <=> Pyruvate. Pyruvate + CoA + Oxidized flavodoxin <=> Acetyl-CoA + CO2 + Reduced flavodoxin (R10866, EC 1.2.8.1). Catalysed by pyruvate synthase (flavodoxin) subunit B: HPSH_05710; pyruvate synthase (flavodoxin) subunit C: HPSH_05695; pyruvate synthase (flavodoxin) subunit D: porD.
  Hydrogen peroxide => Oxygen. 2 Hydrogen peroxide <=> Oxygen + 2 H2O (R00009, EC 1.11.1.6). Catalysed by catalase: HPSH_02395, HPSH_02435.
  Glycine => L-Serine. 5,10-Methylenetetrahydrofolate + Glycine + H2O <=> Tetrahydrofolate + L-Serine (R00945, EC 2.1.2.1). Catalysed by glycine hydroxymethyltransferase: glyA (HPSH_00930).
  10-Formyltetrahydrofolate => 5,10-Methenyltetrahydrofolate. 5,10-Methenyltetrahydrofolate + H2O <=> 10-Formyltetrahydrofolate + H+ (R01655, EC 3.5.4.9). Catalysed by methylenetetrahydrofolate dehydrogenase (NADP+) / methenyltetrahydrofolate cyclohydrolase: HPSH_03990.
  5,10-Methenyltetrahydrofolate => 5,10-Methylenetetrahydrofolate. 5,10-Methylenetetrahydrofolate + NADP+ <=> 5,10-Methenyltetrahydrofolate + NADPH (R01220, EC 1.5.1.5). Catalysed by methylenetetrahydrofolate dehydrogenase (NADP+) / methenyltetrahydrofolate cyclohydrolase: HPSH_03990.
  D-Ribose 5-phosphate <=> 5-Phospho-alpha-D-ribose 1-diphosphate. ATP + D-Ribose 5-phosphate <=> AMP + 5-Phospho-alpha-D-ribose 1-diphosphate (R01049, EC 2.7.6.1). Catalysed by ribose-phosphate pyrophosphokinase: HPSH_03125.
  (Z)-But-2-ene-1,2,3-tricarboxylate <=> (2S,3R)-3-Hydroxybutane-1,2,3-tricarboxylate. (2S,3R)-3-Hydroxybutane-1,2,3-tricarboxylate <=> (Z)-But-2-ene-1,2,3-tricarboxylate + H2O (R04425, EC 4.2.1.99). Catalysed by aconitate hydratase 2 / 2-methylisocitrate dehydratase: HPSH_02915.
  alpha-D-Glucose 6-phosphate <=> beta-D-Fructose 6-phosphate (R02740, EC 5.3.1.9). Catalysed by glucose-6-phosphate isomerase: HPSH_06020.
  L-Serine => Ammonia + Pyruvate. L-Serine <=> Pyruvate + Ammonia (R00220, EC 4.3.1.17). Catalysed by L-serine dehydratase: HPSH_00660.
  Formamide => Formate + Ammonia. Formamide + H2O <=> Formate + Ammonia (R00524, EC 3.5.1.49). Catalysed by formamidase: amiF (HPSH_06405).

Modules complete in this genome:
  Cysteine biosynthesis, serine => cysteine (M00021)
  Citrate cycle, first carbon oxidation, oxaloacetate => 2-oxoglutarate (M00010)
  PRPP biosynthesis, ribose-5P => PRPP (M00005)
  Pentose phosphate pathway, non-oxidative phase, fructose-6P => ribose-5P (M00007)
  Entner-Doudoroff pathway, glucose-6P => glyceraldehyde-3P + pyruvate (M00008)
  Phosphate acetyltransferase-acetate kinase pathway, acetyl-CoA => acetate (M00579)
  Pyruvate oxidation, pyruvate => acetyl-CoA (M00307)
